Histidine metabolism in Oligotropha carboxidovorans (strain OM4)
Subsystem of Path2Models BMID000000142538, a genome-scale metabolic model of Oligotropha carboxidovorans (strain OM4). It holds 10 reactions and 12 genes.
The model assigns no subsystems; reactions are grouped by the KEGG pathway of their KEGG reaction, so a group may be only a fragment of its pathway. Arrows are two-way because the pipeline did not curate directions.

reaction | equation | compartment | EC | gene rule | PMID
N-Methylhistamine:oxygen oxidoreductase (deaminating) (copper-containing) | H2O + N(tele)-methylhistaminium + dioxygen <=> NH4(+) + hydrogen peroxide + 1-methylimidazole-4-acetaldehyde | intracellular | 1.4.3.4 | OCA4_c02180 | -
1-(5-phospho-D-ribosyl)-ATP:diphosphate phospho-alpha-D-ribosyl-transferase | ATP + 5-phosphoribosyl diphosphate <=> diphosphate(3-) + 1-(5-phospho-D-ribosyl)-ATP | intracellular | 2.4.2.17 | OCA4_c08510 or OCA4_c08520 | -
Phosphoribosyl-ATP pyrophosphohydrolase | H(+) + diphosphate(3-) + 1-(5-phosphoribosyl)-5'-AMP <=> 1-(5-phospho-D-ribosyl)-ATP + H2O | intracellular | 3.6.1.31 | OCA4_c01310 or OCA4_c07450 | -
5-Amino-2-oxopentanoate:2-oxoglutarate aminotransferase | 3-(imidazol-4-yl)-2-oxopropyl phosphate(2-) + L-glutamate <=> L-histidinol phosphate(1-) + 2-oxoglutarate | intracellular | 2.6.1.9 | OCA4_c31270 | -
D-erythro-1-(Imidazol-4-yl)glycerol 3-phosphate hydro-lyase | 3-(imidazol-4-yl)-2-oxopropyl phosphate(2-) + H2O <=> D-erythro-1-(imidazol-4-yl)glycerol 3-phosphate(2-) | intracellular | 4.2.1.19 | OCA4_c01360 | -
R04558 | H(+) + D-erythro-1-(imidazol-4-yl)glycerol 3-phosphate(2-) + 5-amino-1-(5-phospho-D-ribosyl)imidazole-4-carboxamide(2-) + L-glutamate <=> 5-[(5-phospho-1-deoxy-D-ribulos-1-ylimino)methylamino]-1-(5-phospho-D-ribosyl)imidazole-4-carboxamide + L-glutamine zwitterion | intracellular | 2.4.2.-, 4.1.3.- | OCA4_c01320 or OCA4_c01340 | -
N-(5'-Phospho-D-ribosylformimino)-5-amino-1- (5''-phospho-D-ribosyl)-4-imidazolecarboxamide ketol-isomerase | 1-(5-phospho-D-ribosyl)-5-[(5-phospho-D-ribosylamino)methylideneamino]imidazole-4-carboxamide(4-) <=> 5-[(5-phospho-1-deoxy-D-ribulos-1-ylimino)methylamino]-1-(5-phospho-D-ribosyl)imidazole-4-carboxamide | intracellular | 5.3.1.16 | OCA4_c01330 | -
1-(5-phospho-D-ribosyl)-AMP 1,6-hydrolase | 1-(5-phospho-D-ribosyl)-5-[(5-phospho-D-ribosylamino)methylideneamino]imidazole-4-carboxamide(4-) <=> 1-(5-phosphoribosyl)-5'-AMP + H2O | intracellular | 3.5.4.19 | OCA4_c23760 | -
L-histidinal:NAD+ oxidoreductase | H2O + L-histidinal + NAD(+) <=> 2 H(+) + NADH(2-) + L-histidine zwitterion | intracellular | 1.1.1.23 | OCA4_c31680 | -
L-Histidinol:NAD+ oxidoreductase | H(+) + NADH(2-) + L-histidinal <=> L-histidinol(1+) + NAD(+) | intracellular | 1.1.1.23 | OCA4_c31680 | -

Genes: OCA4_c02180, OCA4_c08510, OCA4_c08520, OCA4_c31680, OCA4_c31270, OCA4_c01360, OCA4_c01330, OCA4_c23760, OCA4_c01310, OCA4_c07450, OCA4_c01320, OCA4_c01340